# Lysine biosynthesis - Aminobacter sp. MDW-2
KEGG pathway amiw00300
Organism: Aminobacter sp. MDW-2 (Prokaryotes > Bacteria > Alphaproteobacteria > Aminobacter)
Genes are placed on KEGG's reference pathway by orthology. The organism may not use every step.
Only part of this genome's gene assignments is listed here.
Class: Metabolism > Amino acid metabolism

Reactions
- 2,3,4,5-Tetrahydrodipicolinate => N-Succinyl-2-L-amino-6-oxoheptanedioate. Succinyl-CoA + 2,3,4,5-Tetrahydrodipicolinate + H2O <=> CoA + N-Succinyl-2-L-amino-6-oxoheptanedioate (R04365, EC 2.3.1.117). Catalysed by 2,3,4,5-tetrahydropyridine-2,6-dicarboxylate N-succinyltransferase: dapD (H5P29_28415).
